One subsystem of filtered-Reactions.tbl (DriesClose/Validation-PaRMMoSaHN), a genome-scale metabolic model of an organism or community that the file does not name: 12 reactions and 6 genes.

1. ATP:D-glucose 6-phosphotransferase, EC 2.7.1.1, 2.7.1.2
   D-Glucose + ATP => H+ + ADP + D-glucose-6-phosphate  (cytosol)
   Genes: MAHDIM_11645

2. D-glucose-6-phosphate aldose-ketose-isomerase, EC 5.3.1.9
   D-glucose-6-phosphate <=> D-fructose-6-phosphate  (cytosol)
   Genes: MAHDIM_12300

3. L-glutamine:D-fructose-6-phosphate isomerase (deaminating), EC 2.6.1.16, 5.3.1.19
   L-Glutamine + D-fructose-6-phosphate <=> L-Glutamate + D-Glucosamine phosphate  (cytosol)
   Genes: MAHDIM_06085

4. L-glutamine:D-fructose-6-phosphate isomerase (deaminating), EC 2.6.1.16, 5.3.1.19
   L-Glutamine + 6-O-phosphonato-beta-D-fructofuranose <=> L-Glutamate + D-Glucosamine phosphate  (cytosol)
   Genes: MAHDIM_06085

5. Acetyl-CoA:D-glucosamine-6-phosphate N-acetyltransferase, EC 2.3.1.4
   Acetyl-CoA + D-Glucosamine phosphate => H+ + CoA + N-Acetyl-D-glucosamine 6-phosphate  (cytosol)
   Genes: MAHDIM_00875

6. N-Acetyl-D-glucosamine 1-phosphate 1,6-phosphomutase, EC 5.4.2.3, 2.7.5.2
   N-Acetyl-D-glucosamine 6-phosphate <=> N-Acetyl-D-glucosamine1-phosphate  (cytosol)
   Genes: MAHDIM_02760

7. UTP:N-acetyl-alpha-D-glucosamine-1-phosphate uridylyltransferase, EC 2.7.7.23
   UTP + N-Acetyl-D-glucosamine1-phosphate <=> PPi + UDP-N-acetylglucosamine  (cytosol)
   Genes: MAHDIM_10935

8. beta-D-Glucose 6-phosphate ketol-isomerase, EC 5.3.1.9
   beta-D-Glucose 6-phosphate <=> D-fructose-6-phosphate  (cytosol)
   Genes: MAHDIM_12300

9. alpha-D-Glucose 6-phosphate ketol-isomerase, EC 5.3.1.9
   D-glucose-6-phosphate <=> beta-D-Glucose 6-phosphate  (cytosol)
   Genes: MAHDIM_12300

10. ATP:beta-D-glucose 6-phosphotransferase, EC 2.7.1.1, 2.7.1.2
   beta-D-Glucose + ATP => H+ + ADP + beta-D-Glucose 6-phosphate  (cytosol)
   Genes: MAHDIM_11645

11. ATP:alpha-D-glucose 6-phosphotransferase, EC 2.7.1.1, 2.7.1.2
   ATP + ALPHA-D-GLUCOSE => H+ + ADP + 6-O-phosphonato-alpha-D-glucopyranose  (cytosol)
   Genes: MAHDIM_11645

12. alpha-D-Glucose 6-phosphate ketol-isomerase, EC 5.3.1.9
   6-O-phosphonato-alpha-D-glucopyranose <=> 6-O-phosphonato-beta-D-fructofuranose  (cytosol)
   Genes: MAHDIM_12300

Subsystem: UDP-N-acetyl-D-glucosamine biosynthesis II